A KEGG organism pathway
Organism: Elizabethkingia anophelis FMS-007 (Prokaryotes > Bacteria > Bacteroidota > Elizabethkingia)
Derived from the reference map by orthology, which does not show that the pathway is active here.

Reactions:
  Homogentisate => 4-Maleylacetoacetate. Homogentisate + Oxygen <=> 4-Maleylacetoacetate (R02519, EC 1.13.11.5). Catalysed by homogentisate 1,2-dioxygenase: M876_04690.
  4-Fumarylacetoacetate => Fumarate + Acetoacetate. Acetoacetate + Fumarate <=> 4-Fumarylacetoacetate + H2O (R01364, EC 3.7.1.2). Catalysed by fumarylacetoacetase: M876_04670.

The pathway described above: Styrene degradation - Elizabethkingia anophelis FMS-007
KEGG pathway emn00643
Class: Metabolism > Xenobiotics biodegradation and metabolism
